Organism: Rattus norvegicus
Category: Metabolic

Steps:
1. NADH + Dihydroxyacetone phosphate + Hydrogen Ion => NAD + Glycerol 3-phosphate; catalyst: Glycerol-3-phosphate dehydrogenase [NAD(+)], cytoplasmic (Gpd1l)
2. Decanoyl-CoA + Glycerol 3-phosphate => Coenzyme A + LPA(10:0/0:0); catalyst: Glycerol-3-phosphate acyltransferase 2, mitochondrial (Gpat2)
3. Transport: LPA(10:0/0:0) [Mitochondrial Outer Membrane] => LPA(10:0/0:0) [Endoplasmic Reticulum Membrane]
4. LPA(10:0/0:0) + Isotetradecanoyl-CoA => Coenzyme A + PA(10:0/i-14:0); catalyst: 1-acylglycerol-3-phosphate O-acyltransferase 1
5. Water + PA(10:0/i-14:0) => DG(10:0/i-14:0/0:0) + Phosphate; catalyst: Lipin 2
6. DG(10:0/i-14:0/0:0) + Isodocosanoyl-CoA => Coenzyme A + TG(10:0/i-14:0/i-22:0); catalyst: Diacylglycerol O-acyltransferase (Dgat1)

Linked pathways:
Glycolysis via Dihydroxyacetone phosphate

Proteins:
Glycerol-3-phosphate dehydrogenase [NAD(+)] (Gpd1l, D3ZAP9); Glycerol-3-phosphate acyltransferase 2, mitochondrial (Gpat2, D3ZI76); 1-acylglycerol-3-phosphate O-acyltransferase 1; Lipin 2; Diacylglycerol O-acyltransferase 1 (Dgat1, Q9ERM3)

Metabolites:
Coenzyme A; DG(10:0/i-14:0/0:0); Decanoyl-CoA; Dihydroxyacetone phosphate; Glycerol 3-phosphate; Hydrogen Ion; Isodocosanoyl-CoA; Isotetradecanoyl-CoA; LPA(10:0/0:0); NAD; NADH; PA(10:0/i-14:0); Phosphate; TG(10:0/i-14:0/i-22:0); Water

Summary:
A triglyceride (TG, triacylglycerol, TAG, or triacylglyceride) is an ester derived from glycerol and three fatty acids. Triglycerides are the main constituents of body fat in humans and other animals, as well as vegetable fat. They are also present in the blood to enable the bidirectional transference of adipose fat and blood glucose from the liver, and are a major component of human skin oils (Wikipedia). De novo biosynthesis of triglycerides is also known as the phosphatidic acid pathway, and it is mainly associated with the liver and adipose tissue. All membrane-localized enzymes are coloured dark green in the image. First, dihydroxyacetone phosphate (or glycerone phosphate) from glycolysis is used by the cytosolic enzyme glycerol-3-phosphate dehydrogenase [NAD(+)] to synthesize sn-glycerol 3-phosphate. Second, the mitochondrial outer membrane enzyme glycerol-3-phosphate acyltransferase esterifies an acyl-group to the sn-1 position of sn-glycerol 3-phosphate to form 1-acyl-sn-glycerol 3-phosphate (lysophosphatidic acid or LPA). The next three steps are localized to the endoplasmic reticulum membrane. The enzyme 1-acyl-sn-glycerol-3-phosphate acyltransferase converts LPA into phosphatidic acid (1,2-diacyl-sn-glycerol 3-phosphate) by esterifying an acyl-group to the sn-2 position of the glycerol backbone. Next, magnesium-dependent phosphatidate phosphatase catalyzes the conversion of phosphatidic acid into diacylglycerol. Last, the enzyme diacylglycerol O-acyltransferase synthesizes triacylglycerol from diacylglycerol and a fatty acyl-CoA.

Pathway: De Novo Triacylglycerol Biosynthesis TG(10:0/i-14:0/i-22:0) (SMP0105167, PW106208)